AGORA2 Porphyromonadaceae nov ERR2221201: Urea cycle
Organism: Porphyromonadaceae nov ERR2221201
3 reactions and 2 genes.
Reactions are grouped by the subsystem they have in other AGORA2 strains.

1. Acetylornithine deacetylase, reversible (ACODAr), EC 3.5.1.14, 3.5.1.16
   N(2)-acetyl-L-ornithine + H2O ⇌ Acetate + Ornithine  (cytoplasm)
   Genes: ERR2221201.contigs.RAST.CDS.201

2. N-acetyl-g-glutamyl-phosphate reductase (AGPR), EC 1.2.1.38
   2-acetamido-5-oxopentanoate + NADP+ + phosphate ⇌ N-acetyl-L-gamma-glutamyl phosphate(3-) + H+ + NADPH  (cytoplasm)
   Genes: ERR2221201.contigs.RAST.CDS.880

3. L-Glutamate 5-Semialdehyde Dehydratase (Spontaneous) (G5SADs)
   L-Glutamate 5-semialdehyde → 1-Pyrroline-5-carboxylate + H2O + H+  (cytoplasm)

Genes: ERR2221201.contigs.RAST.CDS.201, ERR2221201.contigs.RAST.CDS.880